One subsystem of BiGGr 562_52661, a genome-scale metabolic model of Escherichia coli (genome 562.52661): 275 reactions and 7 genes (part 2 of 2).
The model file names no subsystems; reactions are grouped by the subsystem or pathway that their identifiers have in BiGG, VMH, KEGG or MetaCyc, so a group may be only a fragment of its pathway.

reaction | equation | compartment | EC | gene rule | PMID
mannitol transport via diffusion (extracellular to periplasm) | D-mannitol [extracellular space] <-> D-mannitol [periplasm] | several | - | MCKCALFO_01242 or MCKCALFO_00341 or MCKCALFO_02549 or MCKCALFO_01778 | -
glucose 6-phosphate transport via diffusion (extracellular to periplasm) | D-glucopyranose 6-phosphate(2-) [extracellular space] <-> D-glucopyranose 6-phosphate(2-) [periplasm] | several | - | MCKCALFO_02549 or MCKCALFO_01778 or MCKCALFO_01242 or MCKCALFO_00341 | -
sodium transport via diffusion (extracellular to periplasm) | sodium(1+) [extracellular space] <-> sodium(1+) [periplasm] | several | - | MCKCALFO_02549 or MCKCALFO_01778 or MCKCALFO_01242 or MCKCALFO_00341 | -
molybdate transport via diffusion (extracellular to periplasm) | molybdate [extracellular space] <-> molybdate [periplasm] | several | - | MCKCALFO_02549 or MCKCALFO_01778 or MCKCALFO_01242 or MCKCALFO_00341 | -
nickel transport via diffusion (extracellular to periplasm) | nickel(2+) [extracellular space] <-> nickel(2+) [periplasm] | several | - | MCKCALFO_02549 or MCKCALFO_01778 or MCKCALFO_01242 or MCKCALFO_00341 | -
Nicotinic acid transport via diffusion (extracellular to periplasm) | nicotinate [extracellular space] <-> nicotinate [periplasm] | several | - | MCKCALFO_02549 or MCKCALFO_01778 or MCKCALFO_01242 or MCKCALFO_00341 | -
ammonia transport via diffusion (extracellular to periplasm) | ammonium [extracellular space] <-> ammonium [periplasm] | several | - | MCKCALFO_01242 or MCKCALFO_00341 or MCKCALFO_02549 or MCKCALFO_01778 | -
hydrogen peroxide transport via diffusion (external) | hydrogen peroxide [extracellular space] <-> hydrogen peroxide [periplasm] | several | - | MCKCALFO_02549 or MCKCALFO_01778 or MCKCALFO_01242 or MCKCALFO_00341 | -
adenine transport via diffusion (extracellular to periplasm) | adenine [extracellular space] <-> adenine [periplasm] | several | - | MCKCALFO_02549 or MCKCALFO_01778 or MCKCALFO_01242 or MCKCALFO_00341 | -
arsenite transport via diffusion (extracellular to periplasm) | arsenite(3-) [extracellular space] <-> arsenite(3-) [periplasm] | several | - | MCKCALFO_02549 or MCKCALFO_01778 or MCKCALFO_01242 or MCKCALFO_00341 | -
agmatine transport via diffusion (extracellular to periplasm) | agmatinium(2+) [extracellular space] <-> agmatinium(2+) [periplasm] | several | - | MCKCALFO_02549 or MCKCALFO_01778 or MCKCALFO_01242 or MCKCALFO_00341 | -
L-alanine transport via diffusion (extracellular to periplasm) | L-alanine [extracellular space] <-> L-alanine [periplasm] | several | - | MCKCALFO_02549 or MCKCALFO_01242 or MCKCALFO_00341 or MCKCALFO_01778 | -
beta-alanine transport via diffusion (extracellular to periplasm) | beta-alanine [extracellular space] <-> beta-alanine [periplasm] | several | - | MCKCALFO_02549 or MCKCALFO_01778 or MCKCALFO_01242 or MCKCALFO_00341 | -
D-Alanine transport via diffusion (extracellular to periplasm) | D-alanine [extracellular space] <-> D-alanine [periplasm] | several | - | MCKCALFO_02549 or MCKCALFO_01778 or MCKCALFO_01242 or MCKCALFO_00341 | -
2-O-alpha-mannosyl-D-glycerate transport via diffusion (extracellular to periplasm) | 2-(alpha-D-mannosyl)-D-glycerate [extracellular space] <-> 2-(alpha-D-mannosyl)-D-glycerate [periplasm] | several | - | MCKCALFO_02549 or MCKCALFO_01778 or MCKCALFO_01242 or MCKCALFO_00341 | -
AMP transport via diffusion (extracellular to periplasm) | adenosine 5'-monophosphate(2-) [extracellular space] <-> adenosine 5'-monophosphate(2-) [periplasm] | several | - | MCKCALFO_00341 or MCKCALFO_02549 or MCKCALFO_01778 or MCKCALFO_01242 | -
D-fructuronate transport via diffusion (extracellular) | D-fructofuranuronate [extracellular space] <-> D-fructofuranuronate [periplasm] | several | - | MCKCALFO_02549 or MCKCALFO_01778 or MCKCALFO_01242 or MCKCALFO_00341 | -
L-arabinose transport via diffusion (extracellular to periplasm) | aldehydo-L-arabinose [extracellular space] <-> aldehydo-L-arabinose [periplasm] | several | - | MCKCALFO_02549 or MCKCALFO_01778 or MCKCALFO_01242 or MCKCALFO_00341 | -
L-arginine transport via diffusion (extracellular to periplasm) | L-argininium(1+) [extracellular space] <-> L-argininium(1+) [periplasm] | several | - | MCKCALFO_02549 or MCKCALFO_01778 or MCKCALFO_01242 or MCKCALFO_00341 | -
L-ascorbate transport via diffusion (extracellular to periplasm) | L-ascorbic acid [extracellular space] <-> L-ascorbic acid [periplasm] | several | - | MCKCALFO_02549 or MCKCALFO_01778 or MCKCALFO_01242 or MCKCALFO_00341 | -
D-glycerate transport via diffusion (extracellular to periplasm) | D-glycerate [extracellular space] <-> D-glycerate [periplasm] | several | - | MCKCALFO_02549 or MCKCALFO_01778 or MCKCALFO_01242 or MCKCALFO_00341 | -
Butyrate transport via diffusion (extracellular to periplasm) | butyrate [extracellular space] <-> butyrate [periplasm] | several | - | MCKCALFO_02549 or MCKCALFO_01778 or MCKCALFO_01242 or MCKCALFO_00341 | -
choline transport via diffusion (extracellular to periplasm) | choline [extracellular space] <-> choline [periplasm] | several | - | MCKCALFO_02549 or MCKCALFO_01778 or MCKCALFO_01242 or MCKCALFO_00341 | -
S-methyl-L-methionine transport via diffusion (extracellular to periplasm) | S-methyl-L-methionine [extracellular space] <-> S-methyl-L-methionine [periplasm] | several | - | MCKCALFO_02549 or MCKCALFO_01778 or MCKCALFO_01242 or MCKCALFO_00341 | -
iron (III) transport via diffusion (extracellular to periplasm) | iron(3+) [extracellular space] <-> iron(3+) [periplasm] | several | - | MCKCALFO_02549 or MCKCALFO_01778 or MCKCALFO_01242 or MCKCALFO_00341 | -
magnesium (Mg+2) transport via diffusion (extracellular to periplasm) | magnesium(2+) [extracellular space] <-> magnesium(2+) [periplasm] | several | - | MCKCALFO_02549 or MCKCALFO_01778 or MCKCALFO_01242 or MCKCALFO_00341 | -
zinc (Zn+2) transport via diffusion (extracellular to periplasm) | zinc(2+) [extracellular space] <-> zinc(2+) [periplasm] | several | - | MCKCALFO_02549 or MCKCALFO_01778 or MCKCALFO_01242 or MCKCALFO_00341 | -
cadmium (Cd+2) transport via diffusion (extracellular to periplasm) | cadmium(2+) [extracellular space] <-> cadmium(2+) [periplasm] | several | - | MCKCALFO_02549 or MCKCALFO_01778 or MCKCALFO_01242 or MCKCALFO_00341 | -
CO2 transport via diffusion (extracellular to periplasm) | CO2 [extracellular space] <-> CO2 [periplasm] | several | - | MCKCALFO_02549 or MCKCALFO_01778 or MCKCALFO_01242 or MCKCALFO_00341 | -
L-carnitine transport via diffusion (extracellular to periplasm) | (R)-carnitine [extracellular space] <-> (R)-carnitine [periplasm] | several | - | MCKCALFO_02549 or MCKCALFO_01778 or MCKCALFO_01242 or MCKCALFO_00341 | -
cobalt (Co+2) transport via diffusion (extracellular to periplasm) | cobalt(2+) [extracellular space] <-> cobalt(2+) [periplasm] | several | - | MCKCALFO_02549 or MCKCALFO_01778 or MCKCALFO_01242 or MCKCALFO_00341 | -
deoxyinosine transport via diffusion (extracellular to periplasm) | 2'-deoxyinosine [extracellular space] <-> 2'-deoxyinosine [periplasm] | several | - | MCKCALFO_02549 or MCKCALFO_01778 or MCKCALFO_01242 or MCKCALFO_00341 | -
dIMP transport via diffusion (extracellular to periplasm) | 2'-deoxyinosine 5'-phosphate(2-) [extracellular space] <-> 2'-deoxyinosine 5'-phosphate(2-) [periplasm] | several | - | MCKCALFO_02549 or MCKCALFO_01778 or MCKCALFO_01242 or MCKCALFO_00341 | -
Dimethyl sulfide transport via diffusion (extracellular to periplasm) | dimethyl sulfide [extracellular space] <-> dimethyl sulfide [periplasm] | several | - | MCKCALFO_02549 or MCKCALFO_01778 or MCKCALFO_01242 or MCKCALFO_00341 | -
cytosine transport via diffusion (extracellular to periplasm) | cytosine [extracellular space] <-> cytosine [periplasm] | several | - | MCKCALFO_02549 or MCKCALFO_01778 or MCKCALFO_01242 or MCKCALFO_00341 | -
Cyanate transport via diffusion (extracellular to periplasm) | cyanate [extracellular space] <-> cyanate [periplasm] | several | - | MCKCALFO_00341 or MCKCALFO_02549 or MCKCALFO_01778 or MCKCALFO_01242 | -
mercury (Hg+2) transport via diffusion (extracellular to periplasm) | mercury(2+) [extracellular space] <-> mercury(2+) [periplasm] | several | - | MCKCALFO_02549 or MCKCALFO_01778 or MCKCALFO_01242 or MCKCALFO_00341 | -
xanthosine transport via diffusion (extracellular to periplasm) | xanthosine [extracellular space] <-> xanthosine [periplasm] | several | - | MCKCALFO_02549 or MCKCALFO_01778 or MCKCALFO_01242 or MCKCALFO_00341 | -
L-cysteine transport via diffusion (extracellular to periplasm) | L-cysteine zwitterion [extracellular space] <-> L-cysteine zwitterion [periplasm] | several | - | MCKCALFO_02549 or MCKCALFO_01778 or MCKCALFO_01242 or MCKCALFO_00341 | -
cytidine transport via diffusion (extracellular to periplasm) | cytidine [extracellular space] <-> cytidine [periplasm] | several | - | MCKCALFO_02549 or MCKCALFO_01778 or MCKCALFO_01242 or MCKCALFO_00341 | -
LalaDgluMdapDala (pentapeptide) transport via diffusion (extracellular to periplasm) | L-alanine-D-glutamate-meso-2,6-diaminoheptanedioate-D-alanine [extracellular space] <-> L-alanine-D-glutamate-meso-2,6-diaminoheptanedioate-D-alanine [periplasm] | several | - | MCKCALFO_02549 or MCKCALFO_01778 or MCKCALFO_01242 or MCKCALFO_00341 | -
Dihydroxyacetone transport via diffusion (extracellular to periplasm) | dihydroxyacetone [extracellular space] <-> dihydroxyacetone [periplasm] | several | - | MCKCALFO_02549 or MCKCALFO_01778 or MCKCALFO_01242 or MCKCALFO_00341 | -
ethanol transport via diffusion (extracellular to periplasm) | ethanol [extracellular space] <-> ethanol [periplasm] | several | - | MCKCALFO_02549 or MCKCALFO_01778 or MCKCALFO_01242 or MCKCALFO_00341 | -
Decanoate transport via diffusion (extracellular to periplasm) | decanoate [extracellular space] <-> decanoate [periplasm] | several | - | MCKCALFO_02549 or MCKCALFO_01778 or MCKCALFO_01242 or MCKCALFO_00341 | -
acetoacetate transport via diffusion (extracellular to periplasm) | acetoacetate [extracellular space] <-> acetoacetate [periplasm] | several | - | MCKCALFO_02549 or MCKCALFO_01778 or MCKCALFO_01242 or MCKCALFO_00341 | -
deoxyguanosine transport via diffusion (extracellular to periplasm) | 2'-deoxyguanosine [extracellular space] <-> 2'-deoxyguanosine [periplasm] | several | - | MCKCALFO_02549 or MCKCALFO_01778 or MCKCALFO_01242 or MCKCALFO_00341 | -
h2s transport via diffusion (extracellular to periplasm) | hydrogen sulfide [extracellular space] <-> hydrogen sulfide [periplasm] | several | - | MCKCALFO_01242 or MCKCALFO_00341 or MCKCALFO_02549 or MCKCALFO_01778 | -
tyramine transport via diffusion (extracellular to periplasm) | tyraminium [extracellular space] <-> tyraminium [periplasm] | several | - | MCKCALFO_02549 or MCKCALFO_01778 or MCKCALFO_01242 or MCKCALFO_00341 | -
CMP transport via diffusion (extracellular to periplasm) | cytidine 5'-monophosphate(2-) [extracellular space] <-> cytidine 5'-monophosphate(2-) [periplasm] | several | - | MCKCALFO_02549 or MCKCALFO_01778 or MCKCALFO_01242 or MCKCALFO_00341 | -
dUMP transport via diffusion (extracellular to periplasm) | dUMP(2-) [extracellular space] <-> dUMP(2-) [periplasm] | several | - | MCKCALFO_02549 or MCKCALFO_01778 or MCKCALFO_01242 or MCKCALFO_00341 | -
XMP transport via diffusion (extracellular to periplasm) | 5'-xanthylate(2-) [extracellular space] <-> 5'-xanthylate(2-) [periplasm] | several | - | MCKCALFO_02549 or MCKCALFO_01778 or MCKCALFO_01242 or MCKCALFO_00341 | -
LalaDgluMdap (tripeptide) transport via diffusion (extracellular to periplasm) | L-alanine-D-glutamate-meso-2,6-diaminoheptanedioate [extracellular space] <-> L-alanine-D-glutamate-meso-2,6-diaminoheptanedioate [periplasm] | several | - | MCKCALFO_02549 or MCKCALFO_01778 or MCKCALFO_01242 or MCKCALFO_00341 | -
GlcNAc-anhMurNAc transport via diffusion (extracellular to periplasm) | N-Acetyl-D-glucosamine(anhydrous)N-Acetylmuramic acid [extracellular space] <-> N-Acetyl-D-glucosamine(anhydrous)N-Acetylmuramic acid [periplasm] | several | - | MCKCALFO_02549 or MCKCALFO_01778 or MCKCALFO_01242 or MCKCALFO_00341 | -
formaldehyde transport via diffusion (extracellular to periplasm) | formaldehyde [extracellular space] <-> formaldehyde [periplasm] | several | - | MCKCALFO_02549 or MCKCALFO_01778 or MCKCALFO_01242 or MCKCALFO_00341 | -
copper (Cu+2) transport via diffusion (extracellular to periplasm) | copper(2+) [extracellular space] <-> copper(2+) [periplasm] | several | - | MCKCALFO_01242 or MCKCALFO_00341 or MCKCALFO_02549 or MCKCALFO_01778 | -
chloride (Cl-1) transport via diffusion (extracellular to periplasm) | chloride [extracellular space] <-> chloride [periplasm] | several | - | MCKCALFO_02549 or MCKCALFO_01778 or MCKCALFO_01242 or MCKCALFO_00341 | -
D-cysteine transport via diffusion (extracellular to periplasm) | D-cysteine zwitterion [extracellular space] <-> D-cysteine zwitterion [periplasm] | several | - | MCKCALFO_02549 or MCKCALFO_01778 or MCKCALFO_01242 or MCKCALFO_00341 | -
GMP transport via diffusion (extracellular to periplasm) | guanosine 5'-monophosphate(2-) [extracellular space] <-> guanosine 5'-monophosphate(2-) [periplasm] | several | - | MCKCALFO_00341 or MCKCALFO_02549 or MCKCALFO_01778 or MCKCALFO_01242 | -
IMP transport via diffusion (extracellular to periplasm) | IMP(2-) [extracellular space] <-> IMP(2-) [periplasm] | several | - | MCKCALFO_02549 or MCKCALFO_01778 or MCKCALFO_01242 or MCKCALFO_00341 | -
glycero-3-phospho-1-inositol transport via diffusion (extracellular to periplasm) | 1-(sn-glycero-3-O-phosphonato)-1D-myo-inositol [extracellular space] <-> 1-(sn-glycero-3-O-phosphonato)-1D-myo-inositol [periplasm] | several | - | MCKCALFO_02549 or MCKCALFO_01778 or MCKCALFO_01242 or MCKCALFO_00341 | -
glycerophoglycerol transport via diffusion (extracellular to periplasm) | sn-glycero-3-phosphoglycerol(1-) [extracellular space] <-> sn-glycero-3-phosphoglycerol(1-) [periplasm] | several | - | MCKCALFO_02549 or MCKCALFO_01778 or MCKCALFO_01242 or MCKCALFO_00341 | -
glycero-3-phosphoethanolamine transport via diffusion (extracellular to periplasm) | glycerophosphatidylethanolamine [extracellular space] <-> glycerophosphatidylethanolamine [periplasm] | several | - | MCKCALFO_01778 or MCKCALFO_01242 or MCKCALFO_00341 or MCKCALFO_02549 | -
glycero-3-phosphocholine transport via diffusion (extracellular to periplasm) | choline alfoscerate [extracellular space] <-> choline alfoscerate [periplasm] | several | - | MCKCALFO_02549 or MCKCALFO_01778 or MCKCALFO_01242 or MCKCALFO_00341 | -
UMP transport via diffusion (extracellular to periplasm) | uridine 5'-monophosphate(2-) [extracellular space] <-> uridine 5'-monophosphate(2-) [periplasm] | several | - | MCKCALFO_01778 or MCKCALFO_01242 or MCKCALFO_00341 or MCKCALFO_02549 | -
D-glucose 1-phosphate transport via diffusion | D-glucopyranose 1-phosphate(2-) [extracellular space] <-> D-glucopyranose 1-phosphate(2-) [periplasm] | several | - | MCKCALFO_02549 or MCKCALFO_01778 or MCKCALFO_01242 or MCKCALFO_00341 | -
shikimate transport via diffusion (extracellular to periplasm) | shikimate [extracellular space] <-> shikimate [periplasm] | several | - | MCKCALFO_02549 or MCKCALFO_01778 or MCKCALFO_01242 or MCKCALFO_00341 | -
Manganese (Mn+2) transport via diffusion (extracellular to periplasm) | manganese(2+) [extracellular space] <-> manganese(2+) [periplasm] | several | - | MCKCALFO_02549 or MCKCALFO_01778 or MCKCALFO_01242 or MCKCALFO_00341 | -
D-galactose 1-phosphate transport via diffusion (extracellular to periplasm) | alpha-D-galactose 1-phosphate(2-) [extracellular space] <-> alpha-D-galactose 1-phosphate(2-) [periplasm] | several | - | MCKCALFO_02549 or MCKCALFO_01778 or MCKCALFO_01242 or MCKCALFO_00341 | -
superoxide anion transport via diffusion (extracellular to periplasm) | superoxide [extracellular space] <-> superoxide [periplasm] | several | - | MCKCALFO_01242 or MCKCALFO_00341 or MCKCALFO_02549 or MCKCALFO_01778 | -
L-homoserine transport via diffusion (extracellular to periplasm) | L-homoserine [extracellular space] <-> L-homoserine [periplasm] | several | - | MCKCALFO_02549 or MCKCALFO_01778 or MCKCALFO_01242 or MCKCALFO_00341 | -
SO2 transport via diffusion (extracellular to periplasm) | sulfur dioxide [extracellular space] <-> sulfur dioxide [periplasm] | several | - | MCKCALFO_02549 or MCKCALFO_01778 or MCKCALFO_01242 or MCKCALFO_00341 | -
dAMP transport via diffusion (extracellular to periplasm) | 2'-deoxyadenosine 5'-monophosphate(2-) [extracellular space] <-> 2'-deoxyadenosine 5'-monophosphate(2-) [periplasm] | several | - | MCKCALFO_02549 or MCKCALFO_01778 or MCKCALFO_01242 or MCKCALFO_00341 | -
dCMP transport via diffusion (extracellular to periplasm) | 2'-deoxycytosine 5'-monophosphate(2-) [extracellular space] <-> 2'-deoxycytosine 5'-monophosphate(2-) [periplasm] | several | - | MCKCALFO_02549 or MCKCALFO_01778 or MCKCALFO_01242 or MCKCALFO_00341 | -
dGMP transport via diffusion (extracellular to periplasm) | 2'-deoxyguanosine 5'-monophosphate(2-) [extracellular space] <-> 2'-deoxyguanosine 5'-monophosphate(2-) [periplasm] | several | - | MCKCALFO_02549 or MCKCALFO_01778 or MCKCALFO_01242 or MCKCALFO_00341 | -
dTMP transport via diffusion (extracellular to periplasm) | dTMP(2-) [extracellular space] <-> dTMP(2-) [periplasm] | several | - | MCKCALFO_02549 or MCKCALFO_01778 or MCKCALFO_01242 or MCKCALFO_00341 | -
O-Acetyl-L-serine transport via diffusion (extracellular to periplasm) | O-acetyl-L-serine [extracellular space] <-> O-acetyl-L-serine [periplasm] | several | - | MCKCALFO_01242 or MCKCALFO_00341 or MCKCALFO_02549 or MCKCALFO_01778 | -
D-alanyl-D-alanine (DalaDala) transport via diffusion (extracellular to periplasm) | D-alanyl-D-alanine zwitterion [extracellular space] <-> D-alanyl-D-alanine zwitterion [periplasm] | several | - | MCKCALFO_02549 or MCKCALFO_01778 or MCKCALFO_01242 or MCKCALFO_00341 | -
Malate transport via diffusion (extracellular to periplasm) | (S)-malate(2-) [extracellular space] <-> (S)-malate(2-) [periplasm] | several | - | MCKCALFO_02549 or MCKCALFO_01778 or MCKCALFO_01242 or MCKCALFO_00341 | -
nitrate transport via diffusion (extracellular to periplasm) | nitrate [extracellular space] <-> nitrate [periplasm] | several | - | MCKCALFO_01242 or MCKCALFO_02549 or MCKCALFO_01778 or MCKCALFO_00341 | -
ribose transport via diffusion (extracellular to periplasm) | D-ribofuranose [extracellular space] <-> D-ribofuranose [periplasm] | several | - | MCKCALFO_02549 or MCKCALFO_01778 or MCKCALFO_01242 or MCKCALFO_00341 | -
Thiamine transport via diffusion (extracellular to periplasm) | thiamine(1+) [extracellular space] <-> thiamine(1+) [periplasm] | several | - | MCKCALFO_02549 or MCKCALFO_01778 or MCKCALFO_01242 or MCKCALFO_00341 | -
L-xylulose transport via diffusion (extracellular to periplasm) | L-xylulose [extracellular space] <-> L-xylulose [periplasm] | several | - | MCKCALFO_02549 or MCKCALFO_01778 or MCKCALFO_01242 or MCKCALFO_00341 | -
Allose transport via diffusion (extracellular to periplasm) | aldehydo-D-allose [extracellular space] <-> aldehydo-D-allose [periplasm] | several | - | MCKCALFO_01778 or MCKCALFO_02549 or MCKCALFO_01242 or MCKCALFO_00341 | -
dihydroxyphenylacetaldehyde transport via diffusion (extracellular to periplasm) | 3,4-dihydroxyphenylacetaldehyde [extracellular space] <-> 3,4-dihydroxyphenylacetaldehyde [periplasm] | several | - | MCKCALFO_02549 or MCKCALFO_01778 or MCKCALFO_01242 or MCKCALFO_00341 | -
L-proline transport via diffusion (extracellular to periplasm) | L-proline [extracellular space] <-> L-proline [periplasm] | several | - | MCKCALFO_01242 or MCKCALFO_00341 or MCKCALFO_02549 or MCKCALFO_01778 | -
2,3-diaminopropionate transport via diffusion | 2,3-diaminopropionate [extracellular space] <-> 2,3-diaminopropionate [periplasm] | several | - | MCKCALFO_02549 or MCKCALFO_01778 or MCKCALFO_01242 or MCKCALFO_00341 | -
guanosine transport via diffusion (extracellular to periplasm) | guanosine [extracellular space] <-> guanosine [periplasm] | several | - | MCKCALFO_02549 or MCKCALFO_01778 or MCKCALFO_01242 or MCKCALFO_00341 | -
D-sorbitol transport via diffusion (extracellular to periplasm) | D-glucitol [extracellular space] <-> D-glucitol [periplasm] | several | - | MCKCALFO_02549 or MCKCALFO_01778 or MCKCALFO_01242 or MCKCALFO_00341 | -
formate transport via diffusion (extracellular to periplasm) | formate [extracellular space] <-> formate [periplasm] | several | - | MCKCALFO_02549 or MCKCALFO_01778 or MCKCALFO_01242 or MCKCALFO_00341 | -
glucose transport via diffusion (extracellular to periplasm) | D-glucopyranose [extracellular space] <-> D-glucopyranose [periplasm] | several | - | MCKCALFO_02549 or MCKCALFO_01778 or MCKCALFO_01242 or MCKCALFO_00341 | -
alpha-ketoglutarate transport via diffusion (extracellular to periplasm) | 2-oxoglutarate(2-) [extracellular space] <-> 2-oxoglutarate(2-) [periplasm] | several | - | MCKCALFO_02549 or MCKCALFO_01778 or MCKCALFO_01242 or MCKCALFO_00341 | -
allantoin transport via diffusion (extracellular to periplasm) | 1-(5-hydroxy-2-oxo-2,3-dihydroimidazol-4-yl)urea [extracellular space] <-> 1-(5-hydroxy-2-oxo-2,3-dihydroimidazol-4-yl)urea [periplasm] | several | - | MCKCALFO_02549 or MCKCALFO_01778 or MCKCALFO_01242 or MCKCALFO_00341 | -
L-asparagine transport via diffusion (extracellular to periplasm) | L-asparagine [extracellular space] <-> L-asparagine [periplasm] | several | - | MCKCALFO_02549 or MCKCALFO_01778 or MCKCALFO_01242 or MCKCALFO_00341 | -
propanal transport via diffusion (extracellular to periplasm) | propanal [extracellular space] <-> propanal [periplasm] | several | - | MCKCALFO_02549 or MCKCALFO_01778 or MCKCALFO_01242 or MCKCALFO_00341 | -
calcium (Ca+2) transport via diffusion (extracellular to periplasm) | calcium(2+) [extracellular space] <-> calcium(2+) [periplasm] | several | 3.6.3.8 | MCKCALFO_02549 or MCKCALFO_01778 or MCKCALFO_01242 or MCKCALFO_00341 | -
copper (Cu+1) transport via diffusion (extracellular to periplasm) | copper(1+) [extracellular space] <-> copper(1+) [periplasm] | several | - | MCKCALFO_02549 or MCKCALFO_01778 or MCKCALFO_01242 or MCKCALFO_00341 | -
(R)-Propane-1,2-diol transport via diffusion (extracellular to periplasm) | (R)-propane-1,2-diol [extracellular space] <-> (R)-propane-1,2-diol [periplasm] | several | - | MCKCALFO_02549 or MCKCALFO_01778 or MCKCALFO_01242 or MCKCALFO_00341 | -
L-Prolinylglycine transport via diffusion (extracellular to periplasm) | L-prolinylglycine zwitterion [extracellular space] <-> L-prolinylglycine zwitterion [periplasm] | several | - | MCKCALFO_02549 or MCKCALFO_01778 or MCKCALFO_01242 or MCKCALFO_00341 | -
fructose 6-phosphate transport via diffusion (extracellular to periplasm) | beta-D-fructofuranose 6-phosphate(2-) [extracellular space] <-> beta-D-fructofuranose 6-phosphate(2-) [periplasm] | several | - | MCKCALFO_02549 or MCKCALFO_01778 or MCKCALFO_01242 or MCKCALFO_00341 | -
D-glucosamine 6-phosphate transport via diffusion (extracellular to periplasm) | alpha-D-glucosamine 6-phosphate(1-) [extracellular space] <-> alpha-D-glucosamine 6-phosphate(1-) [periplasm] | several | - | MCKCALFO_02549 or MCKCALFO_01778 or MCKCALFO_01242 or MCKCALFO_00341 | -
L-Cysteinylglycine transport via diffusion (extracellular to periplasm) | L-cysteinylglycine zwitterion [extracellular space] <-> L-cysteinylglycine zwitterion [periplasm] | several | - | MCKCALFO_02549 or MCKCALFO_01778 or MCKCALFO_01242 or MCKCALFO_00341 | -
glutathione (ox) transport via diffusion (extracellular to periplasm) | glutathione disulfide(2-) [extracellular space] <-> glutathione disulfide(2-) [periplasm] | several | - | MCKCALFO_02549 or MCKCALFO_01778 or MCKCALFO_01242 or MCKCALFO_00341 | -
glutathione transport via diffusion (extracellular to periplasm) | glutathionate(1-) [extracellular space] <-> glutathionate(1-) [periplasm] | several | - | MCKCALFO_02549 or MCKCALFO_01778 or MCKCALFO_01242 or MCKCALFO_00341 | -
L-galactonate transport via diffusion (extracellular to periplasm) | L-galactonate [extracellular space] <-> L-galactonate [periplasm] | several | - | MCKCALFO_00341 or MCKCALFO_01242 or MCKCALFO_01778 or MCKCALFO_02549 | -
D-Malate transport via diffusion (extracellular to periplasm) | (R)-malate(2-) [extracellular space] <-> (R)-malate(2-) [periplasm] | several | - | MCKCALFO_01242 or MCKCALFO_00341 or MCKCALFO_02549 or MCKCALFO_01778 | -
Orotate transport via diffusion (extracellular to periplasm) | orotate [extracellular space] <-> orotate [periplasm] | several | - | MCKCALFO_01242 or MCKCALFO_01778 or MCKCALFO_00341 or MCKCALFO_02549 | -
5-Dehydro-D-gluconate transport via diffusion (extracellular to periplasm) | 5-dehydro-D-gluconate [extracellular space] <-> 5-dehydro-D-gluconate [periplasm] | several | - | MCKCALFO_01242 or MCKCALFO_02549 or MCKCALFO_01778 or MCKCALFO_00341 | -
tungstate transport via diffusion (extracellular to periplasm) | tungstate [extracellular space] <-> tungstate [periplasm] | several | - | MCKCALFO_01778 or MCKCALFO_00341 or MCKCALFO_01242 or MCKCALFO_02549 | -
5-Methylthio-D-ribose transport via proton diffusion (extracellular to periplasm) | S-methyl-5-thio-D-ribofuranose [extracellular space] <-> S-methyl-5-thio-D-ribofuranose [periplasm] | several | - | MCKCALFO_01242 or MCKCALFO_01778 or MCKCALFO_00341 or MCKCALFO_02549 | -
propionate transport via diffusion | propionate [extracellular space] <-> propionate [periplasm] | several | - | MCKCALFO_02549 or MCKCALFO_01242 or MCKCALFO_01778 or MCKCALFO_00341 | -
psicoselysine transporter via diffusion (extracellular) | psicosyllysine(1+) [extracellular space] <-> psicosyllysine(1+) [periplasm] | several | - | MCKCALFO_01778 or MCKCALFO_00341 or MCKCALFO_01242 or MCKCALFO_02549 | -
thymine transport via diffusion (extracellular to periplasm) | thymine [extracellular space] <-> thymine [periplasm] | several | - | MCKCALFO_02549 or MCKCALFO_01242 or MCKCALFO_00341 or MCKCALFO_01778 | -
L-alanyl-D-glutamate transport via diffusion (extracellular to periplasm) | L-alanyl-D-glutamate(1-) [extracellular space] <-> L-alanyl-D-glutamate(1-) [periplasm] | several | - | MCKCALFO_00341 or MCKCALFO_01242 or MCKCALFO_02549 or MCKCALFO_01778 | -
3-hydroxypropionate transport via diffusion (extracellular to periplasm) | 3-hydroxypropionate [extracellular space] <-> 3-hydroxypropionate [periplasm] | several | - | MCKCALFO_01242 or MCKCALFO_01778 or MCKCALFO_00341 or MCKCALFO_02549 | -
Minocycline transport via diffusion (extracellular to periplasm) | minocycline zwitterion [extracellular space] <-> minocycline zwitterion [periplasm] | several | - | MCKCALFO_01242 or MCKCALFO_02549 or MCKCALFO_01778 or MCKCALFO_00341 | -
Doxorubicin transport via diffusion (extracellular to periplasm) | doxorubicin [extracellular space] <-> doxorubicin [periplasm] | several | - | MCKCALFO_01778 or MCKCALFO_00341 or MCKCALFO_01242 or MCKCALFO_02549 | -
selenate transport via diffusion (extracellular to periplasm) | selenate [extracellular space] <-> selenate [periplasm] | several | - | MCKCALFO_01242 or MCKCALFO_01778 or MCKCALFO_00341 or MCKCALFO_02549 | -
Methanol transport via diffusion (extracellular to periplasm) | methanol [extracellular space] <-> methanol [periplasm] | several | - | MCKCALFO_01778 or MCKCALFO_01242 or MCKCALFO_00341 or MCKCALFO_02549 | -
Tetracycline transport via diffusion (extracellular to periplasm) | tetracycline zwitterion [extracellular space] <-> tetracycline zwitterion [periplasm] | several | - | MCKCALFO_01778 or MCKCALFO_02549 or MCKCALFO_01242 or MCKCALFO_00341 | -
Chloramphenicol transport via diffusion (extracellular to periplasm) | chloramphenicol [extracellular space] <-> chloramphenicol [periplasm] | several | - | MCKCALFO_00341 or MCKCALFO_01778 or MCKCALFO_01242 or MCKCALFO_02549 | -
L-alanyl-L-glutamate transport via diffusion (extracellular to periplasm) | L-alanyl-L-glutamate(1-) [extracellular space] <-> L-alanyl-L-glutamate(1-) [periplasm] | several | - | MCKCALFO_01242 or MCKCALFO_02549 or MCKCALFO_01778 or MCKCALFO_00341 | -
selenite transport via diffusion (extracellular to periplasm) | selenite(2-) [extracellular space] <-> selenite(2-) [periplasm] | several | - | MCKCALFO_01242 or MCKCALFO_01778 or MCKCALFO_00341 or MCKCALFO_02549 | -
D-tartrate transport via diffusion (extracellular to periplasm) | D-tartrate(2-) [extracellular space] <-> D-tartrate(2-) [periplasm] | several | - | MCKCALFO_01242 or MCKCALFO_00341 or MCKCALFO_02549 or MCKCALFO_01778 | -
Biotin transport via diffusion (extracellular to periplasm) | biotinate [extracellular space] <-> biotinate [periplasm] | several | - | MCKCALFO_00341 or MCKCALFO_01242 or MCKCALFO_02549 or MCKCALFO_01778 | -
arbutin transport via diffusion (extracellular to periplasm) | hydroquinone O-beta-D-glucopyranoside [extracellular space] -> hydroquinone O-beta-D-glucopyranoside [periplasm] | several | - | MCKCALFO_00341 or MCKCALFO_01778 or MCKCALFO_01242 or MCKCALFO_02549 | -
pyridoxal transport via diffusion (extracellular) | pyridoxal [extracellular space] <-> pyridoxal [periplasm] | several | - | MCKCALFO_00341 or MCKCALFO_01778 or MCKCALFO_01242 or MCKCALFO_02549 | -
pyridoxine transport via diffusion (extracellular) | pyridoxine [extracellular space] <-> pyridoxine [periplasm] | several | - | MCKCALFO_00341 or MCKCALFO_01778 or MCKCALFO_01242 or MCKCALFO_02549 | -
D-xylonate transport via diffusion (extracellular) | D-xylonate [extracellular space] <-> D-xylonate [periplasm] | several | - | MCKCALFO_01242 or MCKCALFO_01778 or MCKCALFO_00341 | -
pyridoxamine transport via diffusion (extracellular) | pyridoxaminium(1+) [extracellular space] <-> pyridoxaminium(1+) [periplasm] | several | - | MCKCALFO_00341 or MCKCALFO_01778 or MCKCALFO_01242 or MCKCALFO_02549 | -
Pseudouridine transport via diffusion (extracellular to periplasm) | pseudouridine [extracellular space] <-> pseudouridine [periplasm] | several | - | MCKCALFO_01778 or MCKCALFO_01242 or MCKCALFO_00341 or MCKCALFO_02549 | -
chitobiose transport via diffusion (extracellular to periplasm) | N,N'-diacetylchitobiose [extracellular space] <-> N,N'-diacetylchitobiose [periplasm] | several | - | MCKCALFO_00341 or MCKCALFO_01778 or MCKCALFO_01242 or MCKCALFO_02549 or MCKCALFO_02169 | -
D-carnitine transport via diffusion (extracellular to periplasm) | (S)-carnitine [extracellular space] <-> (S)-carnitine [periplasm] | several | - | MCKCALFO_01242 or MCKCALFO_00341 or MCKCALFO_02549 or MCKCALFO_01778 | -
uric acid transport | 7H-purine-2,6,8-triol [extracellular space] <-> 7H-purine-2,6,8-triol [periplasm] | several | - | MCKCALFO_00341 or MCKCALFO_02549 or MCKCALFO_01778 or MCKCALFO_01242 | -
Fluoride transport via diffusion | fluoride [periplasm] <-> fluoride [extracellular space] | several | - | MCKCALFO_02549 or MCKCALFO_01778 or MCKCALFO_00341 or MCKCALFO_01242 | -
L cystine transport via diffusion extracellular to periplasm | L-cystine [extracellular space] <-> L-cystine [periplasm] | several | - | MCKCALFO_01778 or MCKCALFO_02549 or MCKCALFO_01242 or MCKCALFO_00341 | -
Fusidic acid transport via diffusion (extracellular to periplasm) | Fusidic acid [extracellular space] <-> Fusidic acid [periplasm] | several | - | MCKCALFO_00341 or MCKCALFO_01778 or MCKCALFO_01242 or MCKCALFO_02549 | -
Quinate transport via diffusion (extracellular to periplasm) | (-)-quinic acid [extracellular space] <-> (-)-quinic acid [periplasm] | several | - | MCKCALFO_00341 or MCKCALFO_01242 or MCKCALFO_02549 or MCKCALFO_01778 | -

Subsystem: Transport, Outer Membrane Porin